AGORA2 Bacillus thuringiensis serovar thuringiensis str T01001: Butanoate metabolism
Organism: Bacillus thuringiensis serovar thuringiensis str T01001
13 reactions and 19 genes.

1. Acetyl-CoA:acetoacetyl-CoA transferase, reversible (ACACCTr), EC 2.8.3.8
   Acetoacetyl-CoA + Acetate <-> Acetoacetate + Acetyl-CoA  (cytosol)
   Genes: g.2101.peg.3925 and g.2101.peg.3532

2. (R)-3-Hydroxybutanoate:NAD+ oxidoreductase (BDH), EC 1.1.1.30
   (R)-3-hydroxybutyrate + NAD+ <-> Acetoacetate + H+ + NADH  (cytosol)
   Genes: g.2101.peg.1405

3. acetoin dehydrogenase complex (ACTNDH), EC 2.3.1.190
   (R)-Acetoin + CoA + NAD+ <-> Acetaldehyde + Acetyl-CoA + H+ + NADH  (cytosol)
   Genes: g.2101.peg.3134 and g.2101.peg.3164 and g.2101.peg.3683 and g.2101.peg.3279

4. Acetyl-CoA:butyrate-CoA transferase, reversible (BUTCTr), EC 2.8.3.8
   Acetate + Butanoyl-CoA <-> Acetyl-CoA + Butyrate  (cytosol)
   Genes: g.2101.peg.3532 and g.2101.peg.3925

5. Butyrate kinase, reversible (BUTKr), EC 2.7.2.7
   ATP + Butyrate <-> ADP + Butanoyl phosphate  (cytosol)
   Genes: g.2101.peg.5319

6. Phosphate butyryltransferase (EC 2.3.1.19) (PBUTT)
   Butanoyl-CoA + phosphate <-> Butanoyl phosphate + CoA  (cytosol)
   Genes: g.2101.peg.5894

7. acetolactate decarboxylase (ACLDC), EC 4.1.1.5
   (S)-2-Acetolactate + H+ -> (R)-Acetoin + CO2  (cytosol)
   Genes: g.2101.peg.1076

8. R R butanediol dehydrogenase (BTDD_RR), EC 1.1.1.4
   R R 2 3 Butanediol + NAD+ <-> (R)-Acetoin + H+ + NADH  (cytosol)
   Genes: g.2101.peg.1615

9. Hydroxymethylglutaryl-CoA lyase (HMGL), EC 4.1.3.4
   Hydroxymethylglutaryl-CoA -> Acetoacetate + Acetyl-CoA  (cytosol)
   Genes: g.2101.peg.3598

10. acetoacetyl-CoA reductase reversible (PHPB2i)
   Acetoacetyl-CoA + H+ + NADPH -> (S)-3-hydroxybutanoyl-CoA(4-) + NADP+  (cytosol)
   Genes: g.2101.peg.5637 or g.2101.peg.5637

11. (S,S)-Butane-2,3-diol:NAD+ oxidoreductase (SBTDOX), EC 1.1.1.76
   (S,S)-2,3-Butanediol + NAD+ <-> (S)-Acetoin + H+ + NADH  (cytosol)
   Genes: g.2101.peg.1615

12. acyl-CoA dehydrogenase (butanoyl-CoA) (ACOAD1), EC 1.3.8.1
   crotonoyl-CoA(4-) + H+ + NADH <-> Butanoyl-CoA + NAD+  (cytosol)
   Genes: g.2101.peg.5216 or g.2101.peg.5323 or g.2101.peg.4835 or g.2101.peg.3497 or g.2101.peg.32

13. acyl-CoA dehydrogenase (butanoyl-CoA) (ACOAD1fi)
   Butanoyl-CoA + FAD -> crotonoyl-CoA(4-) + FADH2  (cytosol)
   Genes: g.2101.peg.3453

Genes: g.2101.peg.3925, g.2101.peg.3532, g.2101.peg.1076, g.2101.peg.5216, g.2101.peg.5323, g.2101.peg.4835, g.2101.peg.3497, g.2101.peg.32, g.2101.peg.3453, g.2101.peg.3134, g.2101.peg.3164, g.2101.peg.3683, g.2101.peg.3279, g.2101.peg.1405, g.2101.peg.1615, g.2101.peg.5319, g.2101.peg.3598, g.2101.peg.5894, g.2101.peg.5637